Sulfur cycle - Pseudoblastomonas flavescens
KEGG pathway aflv01320
Organism: Pseudoblastomonas flavescens (Prokaryotes > Bacteria > Alphaproteobacteria > Pseudoblastomonas)
Derived from the reference map by orthology, which does not show that the pathway is active here.
Class: Pathway map

## Assimilatory sulfate reduction, sulfate => H2S (module M00176, partly present)
Step 1: Sulfate => Adenylyl sulfate. ATP + Sulfate <=> Diphosphate + Adenylyl sulfate (R00529, EC 2.7.7.4). Catalysed by bifunctional enzyme CysN/CysC: cysN (QQW98_12015); sulfate adenylyltransferase subunit 2: cysD (QQW98_12010).
Step 2: Adenylyl sulfate => 3'-Phosphoadenylyl sulfate. ATP + Adenylyl sulfate <=> ADP + 3'-Phosphoadenylyl sulfate (R00509, EC 2.7.1.25). Catalysed by bifunctional enzyme CysN/CysC: cysN.
Step 3: 3'-Phosphoadenylyl sulfate => Sulfite. Thioredoxin + 3'-Phosphoadenylyl sulfate <=> Thioredoxin disulfide + Sulfite + Adenosine 3',5'-bisphosphate (R02021, EC 1.8.4.8). Catalysed by phosphoadenosine phosphosulfate reductase: QQW98_02115.
Step 4: Sulfite => Hydrogen sulfide. Hydrogen sulfide + 3 NADP+ + 3 H2O <=> Sulfite + 3 NADPH + 3 H+ (R00858, EC 1.8.1.2). Catalysed by sulfite reductase (NADPH) hemoprotein beta-component: QQW98_02105.

## Further reactions
Hydrogen sulfide => L-Cysteine. O-Acetyl-L-serine + Hydrogen sulfide <=> L-Cysteine + Acetate (R00897, EC 2.5.1.47). Catalysed by cysteine synthase: QQW98_02250, cysK (QQW98_11750).

## Modules complete in this genome
Cysteine biosynthesis, serine => cysteine (M00021)
